One subsystem of Generated by homology with MetaCyc database (JunGeng/Microbiota-D3), a genome-scale metabolic model of Streptococcus equinus: 4 reactions and 3 genes.

- ethanol + NAD+ <-> acetaldehyde + NADH + H+ in the system. alcohol dehydrogenase;ethanol dehydrogenase;NAD-dependent alcohol dehydrogenase;ethanol:NAD+ oxidoreductase (EC 1.1.1.1), encoded by adhE.
- acetaldehyde + CoA + NAD+ <-> acetyl-CoA + NADH + H+ in the system. acetaldehyde dehydrogenase (acylating);acetaldehyde dehydrogenase (acetylating);acylating aldehyde dehydrogenase (EC 1.2.1.10), encoded by adhE.
- acetyl-CoA + phosphate <-> acetyl phosphate + CoA in the system. phosphate acetyltransferase;phosphotransacetylase (EC 2.3.1.8), encoded by WP_045797972.1.
- acetate + ATP <-> acetyl phosphate + ADP in the system. acetate kinase (EC 2.7.2.1), encoded by WP_045798327.1.

Subsystem: acetylene degradation